# Valine, leucine and isoleucine degradation - Staphylococcus aureus subsp. aureus ED133
KEGG pathway sue00280
Organism: Staphylococcus aureus subsp. aureus ED133 (Prokaryotes > Bacteria > Bacilli > Staphylococcus)
Derived from the reference map by orthology, which does not show that the pathway is active here.
Class: Metabolism > Amino acid metabolism

Reactions:
L-Leucine <=> 4-Methyl-2-oxopentanoate. L-Leucine + 2-Oxoglutarate <=> 4-Methyl-2-oxopentanoate + L-Glutamate (R01090, EC 2.6.1.42). Catalysed by branched-chain amino acid aminotransferase: ilvE (SAOV_0589).
4-Methyl-2-oxopentanoate + Thiamin diphosphate => 3-Methyl-1-hydroxybutyl-ThPP. 4-Methyl-2-oxopentanoate + Thiamin diphosphate <=> 3-Methyl-1-hydroxybutyl-ThPP + CO2 (R07601, EC 1.2.4.4). Catalysed by 2-oxoisovalerate dehydrogenase E1 component subunit alpha: SAOV_1518; 2-oxoisovalerate dehydrogenase E1 component subunit beta: SAOV_1517.
3-Methyl-1-hydroxybutyl-ThPP + Enzyme N6-(lipoyl)lysine <=> [Dihydrolipoyllysine-residue (2-methylpropanoyl)transferase] S-(3-methylbutanoyl)dihydrolipoyllysine + Thiamin diphosphate (R07602, EC 1.2.4.4). Catalysed by 2-oxoisovalerate dehydrogenase E1 component subunit alpha: SAOV_1518; 2-oxoisovalerate dehydrogenase E1 component subunit beta: SAOV_1517.
[Dihydrolipoyllysine-residue (2-methylpropanoyl)transferase] S-(3-methylbutanoyl)dihydrolipoyllysine => 3-Methylbutanoyl-CoA + Enzyme N6-(dihydrolipoyl)lysine. 3-Methylbutanoyl-CoA + Enzyme N6-(dihydrolipoyl)lysine <=> CoA + [Dihydrolipoyllysine-residue (2-methylpropanoyl)transferase] S-(3-methylbutanoyl)dihydrolipoyllysine (R04097, EC 2.3.1.168). Catalysed by 2-oxoisovalerate dehydrogenase E2 component (dihydrolipoyl transacylase): SAOV_1516.
Enzyme N6-(dihydrolipoyl)lysine => Enzyme N6-(lipoyl)lysine. Enzyme N6-(dihydrolipoyl)lysine + NAD+ <=> Enzyme N6-(lipoyl)lysine + NADH + H+ (R07618, EC 1.8.1.4). Catalysed by dihydrolipoyl dehydrogenase: SAOV_1040, lpdA (SAOV_1519).
3-Methyl-2-oxobutanoic acid + Thiamin diphosphate => 2-Methyl-1-hydroxypropyl-ThPP. 3-Methyl-2-oxobutanoic acid + Thiamin diphosphate <=> 2-Methyl-1-hydroxypropyl-ThPP + CO2 (R07599, EC 1.2.4.4). Catalysed by 2-oxoisovalerate dehydrogenase E1 component subunit alpha: SAOV_1518; 2-oxoisovalerate dehydrogenase E1 component subunit beta: SAOV_1517.
2-Methyl-1-hydroxypropyl-ThPP + Enzyme N6-(lipoyl)lysine <=> [Dihydrolipoyllysine-residue (2-methylpropanoyl)transferase] S-(2-methylpropanoyl)dihydrolipoyllysine + Thiamin diphosphate (R07600, EC 1.2.4.4). Catalysed by 2-oxoisovalerate dehydrogenase E1 component subunit alpha: SAOV_1518; 2-oxoisovalerate dehydrogenase E1 component subunit beta: SAOV_1517.
(S)-3-Methyl-2-oxopentanoic acid + Thiamin diphosphate => 2-Methyl-1-hydroxybutyl-ThPP. (S)-3-Methyl-2-oxopentanoic acid + Thiamin diphosphate <=> 2-Methyl-1-hydroxybutyl-ThPP + CO2 (R07603, EC 1.2.4.4). Catalysed by 2-oxoisovalerate dehydrogenase E1 component subunit alpha: SAOV_1518; 2-oxoisovalerate dehydrogenase E1 component subunit beta: SAOV_1517.
Enzyme N6-(lipoyl)lysine + 2-Methyl-1-hydroxybutyl-ThPP => [Dihydrolipoyllysine-residue (2-methylpropanoyl)transferase] S-(2-methylbutanoyl)dihydrolipoyllysine + Thiamin diphosphate. 2-Methyl-1-hydroxybutyl-ThPP + Enzyme N6-(lipoyl)lysine <=> [Dihydrolipoyllysine-residue (2-methylpropanoyl)transferase] S-(2-methylbutanoyl)dihydrolipoyllysine + Thiamin diphosphate (R07604, EC 1.2.4.4). Catalysed by 2-oxoisovalerate dehydrogenase E1 component subunit alpha: SAOV_1518; 2-oxoisovalerate dehydrogenase E1 component subunit beta: SAOV_1517.
[Dihydrolipoyllysine-residue (2-methylpropanoyl)transferase] S-(2-methylbutanoyl)dihydrolipoyllysine => (S)-2-Methylbutanoyl-CoA + Enzyme N6-(dihydrolipoyl)lysine. (S)-2-Methylbutanoyl-CoA + Enzyme N6-(dihydrolipoyl)lysine <=> CoA + [Dihydrolipoyllysine-residue (2-methylpropanoyl)transferase] S-(2-methylbutanoyl)dihydrolipoyllysine (R03174, EC 2.3.1.168). Catalysed by 2-oxoisovalerate dehydrogenase E2 component (dihydrolipoyl transacylase): SAOV_1516.
2-Methylacetoacetyl-CoA => Propanoyl-CoA + Acetyl-CoA. Propanoyl-CoA + Acetyl-CoA <=> CoA + 2-Methylacetoacetyl-CoA (R00927, EC 2.3.1.16). Catalysed by acetyl-CoA acyltransferase: SAOV_0168.
Acetyl-CoA <=> Acetoacetyl-CoA. 2 Acetyl-CoA <=> CoA + Acetoacetyl-CoA (R00238, EC 2.3.1.16, 2.3.1.9). Catalysed by acetyl-CoA C-acetyltransferase: SAOV_0378, SAOV_0610; acetyl-CoA acyltransferase: SAOV_0168.
Acetyl-CoA + Acetoacetyl-CoA => (S)-3-Hydroxy-3-methylglutaryl-CoA. (S)-3-Hydroxy-3-methylglutaryl-CoA + CoA <=> Acetyl-CoA + H2O + Acetoacetyl-CoA (R01978, EC 2.3.3.10). Catalysed by hydroxymethylglutaryl-CoA synthase: SAOV_2590.
[Dihydrolipoyllysine-residue (2-methylpropanoyl)transferase] S-(2-methylpropanoyl)dihydrolipoyllysine => 2-Methylpropanoyl-CoA + Enzyme N6-(dihydrolipoyl)lysine. 2-Methylpropanoyl-CoA + Enzyme N6-(dihydrolipoyl)lysine <=> CoA + [Dihydrolipoyllysine-residue (2-methylpropanoyl)transferase] S-(2-methylpropanoyl)dihydrolipoyllysine (R02662, EC 2.3.1.168). Catalysed by 2-oxoisovalerate dehydrogenase E2 component (dihydrolipoyl transacylase): SAOV_1516.
(S)-Methylmalonate semialdehyde => Methylmalonate. (S)-Methylmalonate semialdehyde + NAD+ + H2O <=> Methylmalonate + NADH + H+ (R03869, EC 1.2.1.3). Catalysed by aldehyde dehydrogenase (NAD+): aldA1 (SAOV_0114), SAOV_2163c.
L-Valine <=> 3-Methyl-2-oxobutanoic acid. L-Valine + 2-Oxoglutarate <=> 3-Methyl-2-oxobutanoic acid + L-Glutamate (R01214, EC 2.6.1.42). Catalysed by branched-chain amino acid aminotransferase: ilvE.
L-Isoleucine <=> (S)-3-Methyl-2-oxopentanoic acid. L-Isoleucine + 2-Oxoglutarate <=> (S)-3-Methyl-2-oxopentanoic acid + L-Glutamate (R02199, EC 2.6.1.42). Catalysed by branched-chain amino acid aminotransferase: ilvE.
